Metabolic pathways - Arthrobacter sp. PGP41 (part 7 of 7)
KEGG pathway arth01100
Organism: Arthrobacter sp. PGP41 (Prokaryotes > Bacteria > Actinomycetota > Arthrobacter)
Projected from a reference pathway through KEGG orthologs, so not all of it need apply to this organism.

[Further reactions]
Lactose <=> alpha-D-Glucose + D-Galactose. Lactose + H2O <=> alpha-D-Glucose + D-Galactose (R01678, EC 3.2.1.23). Catalysed by beta-galactosidase: C3B78_18590.
Raffinose <=> Sucrose. Raffinose + H2O <=> D-Galactose + Sucrose (R01103, EC 3.2.1.22). Catalysed by alpha-galactosidase: C3B78_16575.
Raffinose <=> Melibiose. Raffinose + H2O <=> Melibiose + D-Fructose (R02410, EC 3.2.1.26). Catalysed by beta-fructofuranosidase: C3B78_00790.
Melibiose <=> D-Glucose. Melibiose + H2O <=> D-Galactose + D-Glucose (R01101, EC 3.2.1.22). Catalysed by alpha-galactosidase: C3B78_16575.
Stachyose <=> D-Gal alpha 1->6D-Gal alpha 1->6D-Glucose. Stachyose + H2O <=> D-Gal alpha 1->6D-Gal alpha 1->6D-Glucose + D-Fructose (R03635, EC 3.2.1.26). Catalysed by beta-fructofuranosidase: C3B78_00790.
D-Gal alpha 1->6D-Gal alpha 1->6D-Glucose <=> D-Galactose. D-Gal alpha 1->6D-Gal alpha 1->6D-Glucose + H2O <=> D-Galactose + Melibiose (R05549, EC 3.2.1.22). Catalysed by alpha-galactosidase: C3B78_16575.
Raffinose <=> Stachyose. Stachyose + H2O <=> Raffinose + D-Galactose (R03634, EC 3.2.1.22). Catalysed by alpha-galactosidase: C3B78_16575.
sn-Glycerol 3-phosphate <=> Glycerol. sn-Glycerol 3-phosphate + H2O <=> Glycerol + Orthophosphate (R00841, EC 3.1.3.21). Catalysed by glycerol-1-phosphatase: C3B78_07190.
sn-Glycerol 3-phosphate <=> Glycerone phosphate. sn-Glycerol 3-phosphate + NAD+ <=> Glycerone phosphate + NADH + H+ (R00842, EC 1.1.1.94). Catalysed by glycerol-3-phosphate dehydrogenase (NAD(P)+): C3B78_12135.
sn-Glycerol 3-phosphate <=> Glycerone phosphate. sn-Glycerol 3-phosphate + NADP+ <=> Glycerone phosphate + NADPH + H+ (R00844, EC 1.1.1.94). Catalysed by glycerol-3-phosphate dehydrogenase (NAD(P)+): C3B78_12135.
sn-Glycerol 3-phosphate <=> Glycerol. ATP + Glycerol <=> ADP + sn-Glycerol 3-phosphate (R00847, EC 2.7.1.30). Catalysed by glycerol kinase: glpK (C3B78_04670), glpK (C3B78_10585).
sn-Glycerol 3-phosphate <=> Glycerone phosphate. sn-Glycerol 3-phosphate + FAD <=> Glycerone phosphate + FADH2 (R00848, EC 1.1.5.3). Catalysed by glycerol-3-phosphate dehydrogenase: C3B78_04665, C3B78_04680, C3B78_10595, C3B78_13780.
N-Acetyl-D-glucosamine 6-phosphate <=> D-Glucosamine 6-phosphate. N-Acetyl-D-glucosamine 6-phosphate + H2O <=> D-Glucosamine 6-phosphate + Acetate (R02059, EC 3.5.1.25). Catalysed by N-acetylglucosamine-6-phosphate deacetylase: C3B78_17225, C3B78_17710.
Phytic acid <=> D-myo-Inositol 1,2,4,5,6-pentakisphosphate. Phytic acid + H2O <=> D-myo-Inositol 1,2,4,5,6-pentakisphosphate + Orthophosphate (R03371, EC 3.1.3.8). Catalysed by 3-phytase: C3B78_09960.
Lactosylceramide <=> Globotriaosylceramide. H2O + Globotriaosylceramide <=> D-Galactose + Lactosylceramide (R05961, EC 3.2.1.22). Catalysed by alpha-galactosidase: C3B78_16575.
CDP-diacylglycerol <=> Phosphatidylglycerophosphate. CDP-diacylglycerol + sn-Glycerol 3-phosphate <=> CMP + Phosphatidylglycerophosphate (R01801, EC 2.7.8.5). Catalysed by CDP-diacylglycerol---glycerol-3-phosphate 3-phosphatidyltransferase: pgsA (C3B78_06900).
CDP-diacylglycerol + Phosphatidylglycerol <=> Cardiolipin. Phosphatidylglycerol + CDP-diacylglycerol <=> Cardiolipin + CMP (R02030, EC 2.7.8.41). Catalysed by cardiolipin synthase (CMP-forming): C3B78_06470.
Cardiolipin <=> Phosphatidylglycerol. 2 Phosphatidylglycerol <=> Cardiolipin + Glycerol (R07390, EC 2.7.8.-). Catalysed by cardiolipin synthase A/B: cls (C3B78_18250).
D-Glucose 6-phosphate <=> D-Glucose. ATP + D-Glucose <=> ADP + D-Glucose 6-phosphate (R00299, EC 2.7.1.2). Catalysed by glucokinase: C3B78_07365.
D-Glucose 6-phosphate <=> D-Fructose 6-phosphate (R00771, EC 5.3.1.9). Catalysed by glucose-6-phosphate isomerase: C3B78_09865.
D-Glucose 6-phosphate <=> 1D-myo-Inositol 3-phosphate (R07324, EC 5.5.1.4). Catalysed by myo-inositol-1-phosphate synthase: C3B78_13920.
D-Ornithine <=> D-Arginine. D-Arginine + H2O <=> D-Ornithine + Urea (R02458, EC 3.5.3.10). Catalysed by guanidinobutyrase / D-arginase: speB (C3B78_04095).
Lactosylceramide <=> Glucosylceramide. Lactosylceramide + H2O <=> Glucosylceramide + D-Galactose (R03355, EC 3.2.1.23). Catalysed by beta-galactosidase: C3B78_18590.
Glutathione <=> Cys-Gly. Glutathione + H2O <=> Cys-Gly + L-Glutamate (R00494, EC 3.4.19.13). Catalysed by gamma-glutamyltranspeptidase / glutathione hydrolase: ggt (C3B78_18800).
Cys-Gly <=> Glycine + L-Cysteine. Cys-Gly + H2O <=> L-Cysteine + Glycine (R00899, EC 3.4.11.1, 3.4.11.2, 3.4.13.-). Catalysed by leucyl aminopeptidase: C3B78_07655; aminopeptidase N: pepN (C3B78_10040), pepN (C3B78_11695); dipeptidase D: C3B78_04625.
Glutathione <=> (5-L-Glutamyl)-L-amino acid. Glutathione + L-Amino acid <=> Cys-Gly + (5-L-Glutamyl)-L-amino acid (R01262, EC 2.3.2.2). Catalysed by gamma-glutamyltranspeptidase / glutathione hydrolase: ggt.
R-S-Glutathione <=> R-S-Cysteinylglycine. R-S-Glutathione + H2O <=> R-S-Cysteinylglycine + L-Glutamate (R03916, EC 2.3.2.2). Catalysed by gamma-glutamyltranspeptidase / glutathione hydrolase: ggt.
R-S-Cysteinylglycine <=> S-Substituted L-cysteine. R-S-Cysteinylglycine + H2O <=> S-Substituted L-cysteine + Glycine (R04951, EC 3.4.11.1, 3.4.11.2, 3.4.13.-). Catalysed by leucyl aminopeptidase: C3B78_07655; aminopeptidase N: pepN; dipeptidase D: C3B78_04625.
Glutathione disulfide <=> Glutathione. Hydrogen peroxide + 2 Glutathione <=> Glutathione disulfide + 2 H2O (R00274, EC 1.11.1.9). Catalysed by glutathione peroxidase: C3B78_02750.
Nitroalkane <=> Nitrite. Ethylnitronate + Oxygen + Reduced FMN <=> Acetaldehyde + Nitrite + FMN + H2O (R00025, EC 1.13.12.16). Catalysed by nitronate monooxygenase: C3B78_16965.
Peptide <=> L-Proline. Peptide + H2O <=> L-Proline + Peptide (R00135, EC 3.4.11.5). Catalysed by proline iminopeptidase: C3B78_04490.
(R)-Malate <=> Pyruvate. (R)-Malate + NAD+ <=> Pyruvate + CO2 + NADH + H+ (R00215, EC 1.1.1.83). Catalysed by tartrate dehydrogenase/decarboxylase / D-malate dehydrogenase: C3B78_08375, C3B78_09350.
4-Hydroxy-2-oxoglutarate <=> Glyoxylate. 4-Hydroxy-2-oxoglutarate <=> Pyruvate + Glyoxylate (R00470, EC 4.1.3.42). Catalysed by 2-dehydro-3-deoxyphosphogluconate aldolase / (4S)-4-hydroxy-2-oxoglutarate aldolase: C3B78_00665, C3B78_01750, C3B78_09185.
ITP <=> IMP. ITP + H2O <=> IMP + Diphosphate (R00720, EC 3.6.1.66). Catalysed by XTP/dITP diphosphohydrolase: rdgB.
ITP <=> IDP. ATP + IDP <=> ADP + ITP (R00722, EC 2.7.4.6). Catalysed by nucleoside-diphosphate kinase: C3B78_11610.
Ethanol <=> Acetaldehyde. Ethanol + NADP+ <=> Acetaldehyde + NADPH + H+ (R00746, EC 1.1.1.2). Catalysed by alcohol dehydrogenase (NADP+): C3B78_12705, C3B78_16975.
Ethanol <=> Acetaldehyde. Ethanol + NAD+ <=> Acetaldehyde + NADH + H+ (R00754, EC 1.1.1.1). Catalysed by alcohol dehydrogenase, propanol-preferring: C3B78_11130, C3B78_14730.
Mannitol <=> D-Fructose. Mannitol + NAD+ <=> D-Fructose + NADH + H+ (R00868, EC 1.1.1.67). Catalysed by mannitol 2-dehydrogenase: C3B78_04410.
D-Sorbitol <=> D-Fructose. D-Sorbitol + NAD+ <=> D-Fructose + NADH + H+ (R00875, EC 1.1.1.14). Catalysed by L-iditol 2-dehydrogenase: C3B78_04420.
Dolichyl phosphate D-mannose <=> GDP-mannose + Dolichyl phosphate. GDP-mannose + Dolichyl phosphate <=> GDP + Dolichyl phosphate D-mannose (R01009, EC 2.4.1.83). Catalysed by dolichol-phosphate mannosyltransferase: C3B78_10290.
D-Ribose <=> D-Ribose 5-phosphate. ATP + D-Ribose <=> ADP + D-Ribose 5-phosphate (R01051, EC 2.7.1.15). Catalysed by ribokinase: C3B78_05075, C3B78_08265.
ADP-ribose <=> D-Ribose 5-phosphate. ADP-ribose + H2O <=> AMP + D-Ribose 5-phosphate (R01054, EC 3.6.1.13, 3.6.1.53). Catalysed by manganese-dependent ADP-ribose/CDP-alcohol diphosphatase: C3B78_11265.
O-Acetyl-L-homoserine <=> L-Homocysteine. O-Acetyl-L-homoserine + Hydrogen sulfide <=> L-Homocysteine + Acetate (R01287, EC 2.5.1.49). Catalysed by O-acetylhomoserine (thiol)-lyase: C3B78_06340.
5-Methylcytosine <=> Thymine. 5-Methylcytosine + H2O <=> Thymine + Ammonia (R01411, EC 3.5.4.1). Catalysed by cytosine/creatinine deaminase: C3B78_05020.
1,4-beta-D-Xylan <=> D-Xylose. D-Xylose + 1,4-beta-D-Xylan <=> 1,4-beta-D-Xylan + H2O (R01433, EC 3.2.1.37). Catalysed by xylan 1,4-beta-xylosidase: C3B78_00260.
D-Xylose <=> D-Xylulose (R01432, EC 5.3.1.5). Catalysed by xylose isomerase: C3B78_08260, xylA.
D-Xylose <=> Xylitol. Xylitol + Oxygen <=> D-Xylose + Hydrogen peroxide (R07152, EC 1.1.3.41). Catalysed by alditol oxidase: C3B78_00380.
Deoxycytidine <=> dCMP. dCMP + H2O <=> Deoxycytidine + Orthophosphate (R01664, EC 3.1.3.5, 3.1.3.-). Catalysed by 5'-nucleotidase: C3B78_02555; pyrimidine 5'-nucleotidase: C3B78_08995.
Pyridoxal <=> Pyridoxine. Pyridoxine + NADP+ <=> Pyridoxal + NADPH + H+ (R01708, EC 1.1.1.65). Catalysed by pyridoxine 4-dehydrogenase: C3B78_18485.
Pyridoxal <=> Pyridoxamine. Pyridoxamine + H2O + Oxygen <=> Pyridoxal + Ammonia + Hydrogen peroxide (R01710, EC 1.4.3.5). Catalysed by pyridoxamine 5'-phosphate oxidase: C3B78_07135.
Pyridoxal <=> Pyridoxine. Pyridoxine + Oxygen <=> Pyridoxal + Hydrogen peroxide (R01711, EC 1.4.3.5). Catalysed by pyridoxamine 5'-phosphate oxidase: C3B78_07135.
O-Acetyl-L-homoserine <=> L-Homoserine. Acetyl-CoA + L-Homoserine <=> CoA + O-Acetyl-L-homoserine (R01776, EC 2.3.1.31). Catalysed by homoserine O-acetyltransferase/O-succinyltransferase: C3B78_06345.
Quinate <=> 3-Dehydroquinate. Quinate + NAD+ <=> 3-Dehydroquinate + NADH + H+ (R01872, EC 1.1.1.24). Catalysed by quinate/shikimate dehydrogenase (NAD+): C3B78_19185.
O-Acetyl-L-homoserine <=> L-Homocysteine. O-Acetyl-L-homoserine + Thiosulfate + Thioredoxin + H+ <=> L-Homocysteine + Sulfite + Thioredoxin disulfide + Acetate (R02026). Catalysed by cystathionine gamma-synthase: C3B78_03400, C3B78_14580; O-acetylhomoserine (thiol)-lyase: C3B78_06340.
Mannitol <=> D-Mannitol 1-phosphate. D-Mannitol 1-phosphate + H2O <=> Mannitol + Orthophosphate (R02167, EC 3.1.3.22). Catalysed by mannitol-1-/sugar-/sorbitol-6-phosphatase: C3B78_03190.
D-Mannitol 1-phosphate <=> D-Fructose 6-phosphate. D-Mannitol 1-phosphate + NAD+ <=> D-Fructose 6-phosphate + NADH + H+ (R00758, EC 1.1.1.17). Catalysed by mannitol-1-phosphate 5-dehydrogenase: C3B78_18895.
Nicotinamide-beta-riboside <=> Nicotinamide. Nicotinamide-beta-riboside + Orthophosphate <=> Nicotinamide + alpha-D-Ribose 1-phosphate (R02294, EC 2.4.2.1). Catalysed by purine-nucleoside phosphorylase: C3B78_06070.
Nicotinamide-beta-riboside <=> Nicotinamide D-ribonucleotide. Nicotinamide D-ribonucleotide + H2O <=> Nicotinamide-beta-riboside + Orthophosphate (R02323, EC 3.1.3.5). Catalysed by 5'-nucleotidase: C3B78_02555.
Nicotinamide D-ribonucleotide <=> NAD+. NAD+ + H2O <=> AMP + Nicotinamide D-ribonucleotide (R00103, EC 3.6.1.22). Catalysed by NAD+ diphosphatase: C3B78_13245.
Nicotinamide D-ribonucleotide <=> NAD+. ATP + Nicotinamide D-ribonucleotide <=> Diphosphate + NAD+ (R00137, EC 2.7.7.18). Catalysed by nicotinate-nucleotide adenylyltransferase: C3B78_11555.
Nicotinamide D-ribonucleotide <=> Nicotinate D-ribonucleotide. Nicotinamide D-ribonucleotide + H2O <=> Nicotinate D-ribonucleotide + Ammonia (R02322, EC 3.5.1.42). Catalysed by nicotinamide-nucleotide amidase: C3B78_06905.
L-Rhamnose <=> L-Rhamnulose (R02437, EC 5.3.1.14). Catalysed by L-rhamnose isomerase / sugar isomerase: rhaI (C3B78_16220).
L-Rhamnulose <=> L-Rhamnulose 1-phosphate. ATP + L-Rhamnulose <=> ADP + L-Rhamnulose 1-phosphate (R03014, EC 2.7.1.5). Catalysed by rhamnulokinase: C3B78_16210.
Deoxycytidine <=> Deoxyuridine. Deoxycytidine + H2O <=> Deoxyuridine + Ammonia (R02485, EC 3.5.4.5). Catalysed by cytidine deaminase: C3B78_05595.
Deoxyuridine <=> dUMP. ATP + Deoxyuridine <=> ADP + dUMP (R02099, EC 2.7.1.21). Catalysed by thymidine kinase: C3B78_07740.
Deoxyuridine <=> dUMP. dUMP + H2O <=> Deoxyuridine + Orthophosphate (R02102, EC 3.1.3.5, 3.1.3.-). Catalysed by 5'-nucleotidase: C3B78_02555; pyrimidine 5'-nucleotidase: C3B78_08995.
Deoxyuridine <=> Uracil. Deoxyuridine + Orthophosphate <=> Uracil + 2-Deoxy-D-ribose 1-phosphate (R02484, EC 2.4.2.4, 2.4.2.1). Catalysed by thymidine phosphorylase: C3B78_05600; purine-nucleoside phosphorylase: C3B78_06070.
Mannitol <=> D-Mannitol 1-phosphate. Protein N(pi)-phospho-L-histidine + Mannitol <=> Protein histidine + D-Mannitol 1-phosphate (R02704, EC 2.7.1.197). Catalysed by mannitol PTS system EIICBA or EIICB component: C3B78_18900.
beta-D-Fructose 6-phosphate <=> alpha-D-Glucose 6-phosphate. alpha-D-Glucose 6-phosphate <=> beta-D-Fructose 6-phosphate (R02740, EC 5.3.1.9). Catalysed by glucose-6-phosphate isomerase: C3B78_09865.
2-Deoxy-D-ribose 5-phosphate <=> D-Glyceraldehyde 3-phosphate. 2-Deoxy-D-ribose 5-phosphate <=> D-Glyceraldehyde 3-phosphate + Acetaldehyde (R01066, EC 4.1.2.4). Catalysed by deoxyribose-phosphate aldolase: deoC (C3B78_06035).
2-Deoxy-D-ribose 5-phosphate <=> Deoxyribose. 2-Deoxy-D-ribose 5-phosphate + ADP <=> Deoxyribose + ATP (R02750, EC 2.7.1.15). Catalysed by ribokinase: C3B78_05075, C3B78_08265.
3-Oxoacyl-[acyl-carrier protein] <=> (3R)-3-Hydroxyacyl-[acyl-carrier protein]. (3R)-3-Hydroxyacyl-[acyl-carrier protein] + NADP+ <=> 3-Oxoacyl-[acyl-carrier protein] + NADPH + H+ (R02767, EC 1.1.1.100). Catalysed by 3-oxoacyl-[acyl-carrier protein] reductase: C3B78_10000, C3B78_10100, C3B78_14565.
UDP-N-acetylmuramoyl-L-alanine <=> UDP-N-acetylmuramoyl-L-alanyl-D-glutamate. ATP + UDP-N-acetylmuramoyl-L-alanine + D-Glutamate <=> ADP + Orthophosphate + UDP-N-acetylmuramoyl-L-alanyl-D-glutamate (R02783, EC 6.3.2.9). Catalysed by UDP-N-acetylmuramoylalanine--D-glutamate ligase: C3B78_07465.
UDP-N-acetylmuramoyl-L-alanyl-gamma-D-glutamyl-L-lysine <=> UDPMurNAc(oyl-L-Ala-D-gamma-Glu-L-Lys-D-Ala-D-Ala). ATP + UDP-N-acetylmuramoyl-L-alanyl-gamma-D-glutamyl-L-lysine + D-Alanyl-D-alanine <=> ADP + Orthophosphate + UDPMurNAc(oyl-L-Ala-D-gamma-Glu-L-Lys-D-Ala-D-Ala) (R04573, EC 6.3.2.10). Catalysed by UDP-N-acetylmuramoyl-tripeptide--D-alanyl-D-alanine ligase: C3B78_07455.
UDPMurNAc(oyl-L-Ala-D-gamma-Glu-L-Lys-D-Ala-D-Ala) <=> MurAc(oyl-L-Ala-D-gamma-Glu-L-Lys-D-Ala-D-Ala)-diphospho-undecaprenol. UDPMurNAc(oyl-L-Ala-D-gamma-Glu-L-Lys-D-Ala-D-Ala) + di-trans,poly-cis-Undecaprenyl phosphate <=> UMP + MurAc(oyl-L-Ala-D-gamma-Glu-L-Lys-D-Ala-D-Ala)-diphospho-undecaprenol (R05629, EC 2.7.8.13). Catalysed by phospho-N-acetylmuramoyl-pentapeptide-transferase: C3B78_07460.
MurAc(oyl-L-Ala-D-gamma-Glu-L-Lys-D-Ala-D-Ala)-diphospho-undecaprenol <=> Undecaprenyl-diphospho-N-acetylmuramoyl-(N-acetylglucosamine)-L-alanyl-gamma-D-glutamyl-L-lysyl-D-alanyl-D-alanine. MurAc(oyl-L-Ala-D-gamma-Glu-L-Lys-D-Ala-D-Ala)-diphospho-undecaprenol + UDP-N-acetyl-alpha-D-glucosamine <=> Undecaprenyl-diphospho-N-acetylmuramoyl-(N-acetylglucosamine)-L-alanyl-gamma-D-glutamyl-L-lysyl-D-alanyl-D-alanine + UDP (R05662, EC 2.4.1.227). Catalysed by UDP-N-acetylglucosamine--N-acetylmuramyl-(pentapeptide) pyrophosphoryl-undecaprenol N-acetylglucosamine transferase: murG.
Undecaprenyl-diphospho-N-acetylmuramoyl-(N-acetylglucosamine)-L-alanyl-gamma-D-glutamyl-L-lysyl-D-alanyl-D-alanine <=> Undecaprenyl-diphospho-N-acetylmuramoyl-(N-acetylglucosamine)-L-alanyl-D-isoglutaminyl-L-lysyl-D-alanyl-D-alanine. ATP + Undecaprenyl-diphospho-N-acetylmuramoyl-(N-acetylglucosamine)-L-alanyl-gamma-D-glutamyl-L-lysyl-D-alanyl-D-alanine + Ammonia <=> ADP + Orthophosphate + Undecaprenyl-diphospho-N-acetylmuramoyl-(N-acetylglucosamine)-L-alanyl-D-isoglutaminyl-L-lysyl-D-alanyl-D-alanine (R05030, EC 6.3.5.13). Catalysed by lipid II isoglutaminyl synthase (glutamine-hydrolysing): C3B78_10890; lipid II isoglutaminyl synthase (glutamine-hydrolysing): C3B78_10885.
Undecaprenyl-diphospho-N-acetylmuramoyl-(N-acetylglucosamine)-L-alanyl-gamma-D-glutamyl-L-lysyl-(L-alanyl)-D-alanyl-D-alanine <=> Undecaprenyl-diphospho-N-acetylmuramoyl-(N-acetylglucosamine)-L-alanyl-gamma-D-glutamyl-L-lysyl-(L-alanyl-L-alanyl)-D-alanyl-D-alanine. L-Alanyl-tRNA + Undecaprenyl-diphospho-N-acetylmuramoyl-(N-acetylglucosamine)-L-alanyl-gamma-D-glutamyl-L-lysyl-(L-alanyl)-D-alanyl-D-alanine <=> tRNA(Ala) + Undecaprenyl-diphospho-N-acetylmuramoyl-(N-acetylglucosamine)-L-alanyl-gamma-D-glutamyl-L-lysyl-(L-alanyl-L-alanyl)-D-alanyl-D-alanine (R08780, EC 2.3.2.-). Catalysed by alanine adding enzyme: C3B78_03725.
XTP <=> Xanthosine 5'-phosphate. XTP + H2O <=> Xanthosine 5'-phosphate + Diphosphate (R02720, EC 3.6.1.66). Catalysed by XTP/dITP diphosphohydrolase: rdgB.
Pantetheine <=> Pantetheine 4'-phosphate. ATP + Pantetheine <=> ADP + Pantetheine 4'-phosphate (R02971, EC 2.7.1.33). Catalysed by type I pantothenate kinase: C3B78_13960.
3-Mercaptolactate <=> Mercaptopyruvate. 3-Mercaptolactate + NAD+ <=> Mercaptopyruvate + NADH + H+ (R03104, EC 1.1.1.27). Catalysed by L-lactate dehydrogenase: C3B78_18805.
UDP-N-acetylmuramoyl-L-alanine <=> UDP-N-acetylmuramate. ATP + UDP-N-acetylmuramate + L-Alanine <=> ADP + Orthophosphate + UDP-N-acetylmuramoyl-L-alanine (R03193, EC 6.3.2.8). Catalysed by UDP-N-acetylmuramate--alanine ligase: C3B78_07480.
O-Acetyl-L-homoserine <=> L-Cystathionine. O-Acetyl-L-homoserine + L-Cysteine <=> L-Cystathionine + Acetate (R03217, EC 2.5.1.48). Catalysed by cystathionine gamma-synthase: C3B78_03400, C3B78_14580.
3-Hydroxyphenylacetate <=> 3,4-Dihydroxyphenylacetate. 3-Hydroxyphenylacetate + Oxygen + NADH + H+ <=> 3,4-Dihydroxyphenylacetate + NAD+ + H2O (R03299, EC 1.14.14.9). Catalysed by 4-hydroxyphenylacetate 3-monooxygenase: C3B78_09125.
2-Carboxy-2,5-dihydro-5-oxofuran-2-acetate <=> 3-Carboxy-cis,cis-muconate (R03307, EC 5.5.1.2). Catalysed by 3-carboxy-cis,cis-muconate cycloisomerase: C3B78_19165.
3-Carboxy-cis,cis-muconate <=> 3,4-Dihydroxybenzoate. 3,4-Dihydroxybenzoate + Oxygen <=> 3-Carboxy-cis,cis-muconate (R01631, EC 1.13.11.3). Catalysed by protocatechuate 3,4-dioxygenase, alpha subunit: pcaG (C3B78_19170); protocatechuate 3,4-dioxygenase, beta subunit: pcaH (C3B78_19175).
2-Carboxy-2,5-dihydro-5-oxofuran-2-acetate <=> 2-Oxo-2,3-dihydrofuran-5-acetate. 2-Carboxy-2,5-dihydro-5-oxofuran-2-acetate <=> 2-Oxo-2,3-dihydrofuran-5-acetate + CO2 (R03470, EC 4.1.1.44). Catalysed by 4-carboxymuconolactone decarboxylase: pcaC (C3B78_19155).
Carbamate <=> Carbamoyl phosphate. ATP + Carbamate <=> ADP + Carbamoyl phosphate (R01395, EC 6.3.5.5). Catalysed by carbamoyl-phosphate synthase large subunit: carB; carbamoyl-phosphate synthase small subunit: C3B78_10660.
D-Allose 6-phosphate <=> D-Allulose 6-phosphate (R09030, EC 5.3.1.6). Catalysed by ribose 5-phosphate isomerase B: C3B78_01675, C3B78_10710, C3B78_11685.
L-Selenocysteine <=> L-Alanine + Hydrogen selenide. L-Selenocysteine + Reduced acceptor <=> Hydrogen selenide + L-Alanine + Acceptor (R03599, EC 4.4.1.16). Catalysed by cysteine desulfurase / selenocysteine lyase: C3B78_05995.
2-Dehydro-3-deoxy-L-fuconate <=> L-Fuconate. L-Fuconate <=> 2-Dehydro-3-deoxy-L-fuconate + H2O (R03688, EC 4.2.1.68). Catalysed by L-fuconate dehydratase: C3B78_17160.
Phylloquinone <=> Phylloquinol. Phylloquinone + NADH + H+ <=> Phylloquinol + NAD+ (R03816, EC 1.6.5.2). Catalysed by NAD(P)H dehydrogenase (quinone): C3B78_02205.
3-Hydroxyisovaleryl-CoA <=> 3-Methylcrotonyl-CoA. 3-Hydroxyisovaleryl-CoA <=> 3-Methylcrotonyl-CoA + H2O (R04137, EC 4.2.1.17). Catalysed by enoyl-CoA hydratase: C3B78_02450.
alpha-D-Galactosyl-(1->4)-beta-D-galactosyl-(1->4)-beta-D-glucosyl-(1<->1)-ceramide <=> Lactosylceramide. alpha-D-Galactosyl-(1->4)-beta-D-galactosyl-(1->4)-beta-D-glucosyl-(1<->1)-ceramide + H2O <=> D-Galactose + Lactosylceramide (R03618, EC 3.2.1.22). Catalysed by alpha-galactosidase: C3B78_16575.
(2S,3S)-3-Hydroxy-2-methylbutanoyl-CoA <=> 2-Methylbut-2-enoyl-CoA. (2S,3S)-3-Hydroxy-2-methylbutanoyl-CoA <=> 2-Methylbut-2-enoyl-CoA + H2O (R04204, EC 4.2.1.17). Catalysed by enoyl-CoA hydratase: C3B78_02450.
2-Methylbut-2-enoyl-CoA <=> (S)-2-Methylbutanoyl-CoA. (S)-2-Methylbutanoyl-CoA + Acceptor <=> 2-Methylbut-2-enoyl-CoA + Reduced acceptor (R03172, EC 1.3.8.5). Catalysed by short-chain 2-methylacyl-CoA dehydrogenase: C3B78_06620.
Phenylpropanoate <=> cis-3-(Carboxy-ethyl)-3,5-cyclo-hexadiene-1,2-diol. Phenylpropanoate + Oxygen + NADH + H+ <=> cis-3-(Carboxy-ethyl)-3,5-cyclo-hexadiene-1,2-diol + NAD+ (R06782, EC 1.14.12.19). Catalysed by 3-phenylpropionate/trans-cinnamate dioxygenase ferredoxin reductase component: C3B78_06040; 3-phenylpropionate/trans-cinnamate dioxygenase ferredoxin component: C3B78_09915.
L-Selenocysteine <=> L-Selenocystathionine. O-Phosphorylhomoserine + L-Selenocysteine <=> L-Selenocystathionine + Orthophosphate (R04944, EC 2.5.1.48). Catalysed by cystathionine gamma-synthase: C3B78_03400, C3B78_14580.
Selenohomocysteine <=> L-Selenomethionine. Selenohomocysteine + 5-Methyltetrahydropteroyltri-L-glutamate <=> L-Selenomethionine + Tetrahydropteroyltri-L-glutamate (R09365, EC 2.1.1.13, 2.1.1.14). Catalysed by 5-methyltetrahydrofolate--homocysteine methyltransferase: metH; 5-methyltetrahydropteroyltriglutamate--homocysteine methyltransferase: C3B78_11460.
L-Selenomethionine <=> Selenomethionyl-tRNA(Met). ATP + L-Selenomethionine + tRNA(Met) <=> AMP + Diphosphate + Selenomethionyl-tRNA(Met) (R04773, EC 6.1.1.10). Catalysed by methionyl-tRNA synthetase: C3B78_12230.
L-Selenocysteine <=> L-Selenocystathionine. O-Succinyl-L-homoserine + L-Selenocysteine <=> L-Selenocystathionine + Succinate (R04946, EC 2.5.1.48). Catalysed by cystathionine gamma-synthase: C3B78_03400, C3B78_14580.
trans-3-Chloroallyl aldehyde <=> trans-3-Chloro-2-propene-1-ol. trans-3-Chloro-2-propene-1-ol + NAD+ <=> trans-3-Chloroallyl aldehyde + NADH + H+ (R05233, EC 1.1.1.1). Catalysed by alcohol dehydrogenase, propanol-preferring: C3B78_11130, C3B78_14730.
cis-3-Chloroallyl aldehyde <=> cis-3-Chloro-2-propene-1-ol. cis-3-Chloro-2-propene-1-ol + NAD+ <=> cis-3-Chloroallyl aldehyde + NADH + H+ (R05234, EC 1.1.1.1). Catalysed by alcohol dehydrogenase, propanol-preferring: C3B78_11130, C3B78_14730.
Chloroacetic acid <=> Glycolate. Chloroacetic acid + H2O <=> Glycolate + Hydrochloric acid (R05287, EC 3.8.1.2). Catalysed by 2-haloacid dehalogenase: C3B78_09280, C3B78_09335.
4-Chlorocatechol <=> 5-Chloro-2-hydroxymuconic semialdehyde. 4-Chlorocatechol + Oxygen <=> 5-Chloro-2-hydroxymuconic semialdehyde (R05406, EC 1.13.11.2). Catalysed by catechol 2,3-dioxygenase: C3B78_00180; catechol 2,3-dioxygenase: C3B78_12015.
D-Galactarate <=> 5-Dehydro-4-deoxy-D-glucarate. D-Galactarate <=> 5-Dehydro-4-deoxy-D-glucarate + H2O (R05608, EC 4.2.1.42). Catalysed by L-talarate/galactarate dehydratase: C3B78_00150.
D-Sorbitol <=> Sorbitol 6-phosphate. Protein N(pi)-phospho-L-histidine + D-Sorbitol <=> Protein histidine + Sorbitol 6-phosphate (R05820, EC 2.7.1.198). Catalysed by glucitol/sorbitol PTS system EIIA component: C3B78_08970; glucitol/sorbitol PTS system EIIB component: C3B78_08975; glucitol/sorbitol PTS system EIIC component: C3B78_08980.
L-Allothreonine <=> Glycine. L-Allothreonine <=> Glycine + Acetaldehyde (R06171, EC 4.1.2.48). Catalysed by threonine aldolase: C3B78_07865.
(R,R)-Tartaric acid <=> 2-Hydroxy-3-oxosuccinate. (R,R)-Tartaric acid + NAD+ <=> 2-Hydroxy-3-oxosuccinate + NADH + H+ (R06180, EC 1.1.1.93). Catalysed by tartrate dehydrogenase/decarboxylase / D-malate dehydrogenase: C3B78_08375, C3B78_09350.
(R)-Lipoate <=> Lipoyl-AMP. ATP + (R)-Lipoate <=> Diphosphate + Lipoyl-AMP (R07770, EC 6.3.1.20). Catalysed by lipoate---protein ligase: C3B78_10035.
1D-chiro-Inositol <=> 1-Keto-D-chiro-inositol. 1D-chiro-Inositol + NAD+ <=> 1-Keto-D-chiro-inositol + NADH + H+ (R09951, EC 1.1.1.369). Catalysed by myo-inositol 2-dehydrogenase / D-chiro-inositol 1-dehydrogenase: C3B78_03975, C3B78_04025, C3B78_04040, iolG, C3B78_09455.
Linamarin <=> Acetone cyanohydrin. Linamarin + H2O <=> Acetone cyanohydrin + beta-D-Glucose (R10040, EC 3.2.1.21). Catalysed by beta-glucosidase: C3B78_00200, C3B78_00225; beta-glucosidase: C3B78_14265, C3B78_16790.
(S)-2-Aminobutanoate <=> 2-Oxobutanoate. (S)-2-Aminobutanoate + 2-Oxoglutarate <=> 2-Oxobutanoate + L-Glutamate (R10991, EC 2.6.1.42). Catalysed by branched-chain amino acid aminotransferase: C3B78_12210.
(R)-Lipoate <=> Enzyme N6-(lipoyl)lysine. ATP + (R)-Lipoate + [Lipoyl-carrier protein]-L-lysine <=> Protein N6-(lipoyl)lysine + AMP + Diphosphate (R11143, EC 6.3.1.20). Catalysed by lipoate---protein ligase: C3B78_10035.
(R)-Lipoate <=> Lipoylprotein. ATP + (R)-Lipoate + Glycine cleavage system H <=> Lipoylprotein + AMP + Diphosphate (R12433, EC 6.3.1.20). Catalysed by lipoate---protein ligase: C3B78_10035.
Dihydrolipoate <=> Dihydrolipoyl-AMP. ATP + Dihydrolipoate <=> Dihydrolipoyl-AMP + Diphosphate (R12434). Catalysed by lipoate---protein ligase: C3B78_10035.
Daidzin <=> Daidzein. Daidzin + H2O <=> Daidzein + beta-D-Glucose (R13051, EC 3.2.1.21). Catalysed by beta-glucosidase: C3B78_00200, C3B78_00225; beta-glucosidase: C3B78_14265, C3B78_16790.
Acyl-[acyl-carrier protein] + Malonyl-[acyl-carrier protein] <=> 3-Oxoacyl-[acyl-carrier protein] + CO2 + Acyl-carrier protein (R02768, EC 2.3.1.179). Catalysed by 3-oxoacyl-[acyl-carrier-protein] synthase II: C3B78_01410, fabF.

[Other genes on the map]
atpB (C3B78_12585): ATP synthase F0 subunit [K02108]
atpE (C3B78_12580): ATP synthase F0 subunit [K02110]
C3B78_12565: F0F1 ATP synthase subunit alpha [K02111; EC 7.1.2.2, 7.2.2.1]
atpD (C3B78_12555): F0F1 ATP synthase subunit beta [K02112; EC 7.1.2.2, 7.2.2.1]
C3B78_12570: F0F1 ATP synthase subunit delta [K02113]
C3B78_12550: F0F1 ATP synthase subunit epsilon [K02114]
C3B78_12560: F0F1 ATP synthase subunit gamma [K02115]
ctaD (C3B78_05200): cytochrome c oxidase subunit I [K02274; EC 7.1.1.9]
ctaD (C3B78_10410): cytochrome c oxidase subunit I [K02274; EC 7.1.1.9]
coxB (C3B78_10415): cytochrome c oxidase subunit II [K02275; EC 7.1.1.9]
nagB (C3B78_12480): glucosamine-6-phosphate deaminase [K02564; EC 3.5.99.6]
C3B78_17215: glucosamine-6-phosphate deaminase [K02564; EC 3.5.99.6]
nagB (C3B78_17700): glucosamine-6-phosphate deaminase [K02564; EC 3.5.99.6]
C3B78_07445: peptidoglycan glycosyltransferase [K03587; EC 3.4.16.4]
C3B78_05650: NADH dehydrogenase FAD-containing subunit [K03885; EC 1.6.5.9]
C3B78_14760: NADH dehydrogenase FAD-containing subunit [K03885; EC 1.6.5.9]
C3B78_10380: cystathionine beta-lyase [K03889; EC 7.1.1.8]
C3B78_10390: ubiquinol-cytochrome c reductase cytochrome b subunit [K03891; EC 7.1.1.8]
C3B78_00115: peptidoglycan glycosyltransferase [K05364]
dacB (C3B78_01150): D-alanyl-D-alanine carboxypeptidase/D-alanyl-D-alanine-endopeptidase [K07259; EC 3.4.16.4, 3.4.21.-]
C3B78_13965: peptidase M15 [K07260; EC 3.4.17.14]
C3B78_16855: acyl-CoA desaturase [K22769; EC 1.14.19.-]
C3B78_16860: ferredoxin reductase [K22770]
C3B78_10405: cytochrome c oxidase subunit 4 [K27109; EC 7.1.1.9]

[Modules complete in this genome]
Valine/isoleucine biosynthesis, pyruvate => valine / 2-oxobutanoate => isoleucine (M00019)
Serine biosynthesis, glycerate-3P => serine (M00020)
Cysteine biosynthesis, serine => cysteine (M00021)
Shikimate pathway, phosphoenolpyruvate + erythrose-4P => chorismate (M00022)
Tetrahydrofolate biosynthesis, GTP => THF (M00126)
Histidine biosynthesis, PRPP => histidine (M00026)
Ornithine biosynthesis, glutamate => ornithine (M00028)
Methionine degradation (M00035)
De novo purine biosynthesis, PRPP + glutamine => IMP (M00048)
Adenine ribonucleotide biosynthesis, IMP => ADP,ATP (M00049)
Guanine ribonucleotide biosynthesis, IMP => GDP,GTP (M00050)
Pyrimidine ribonucleotide biosynthesis, UMP => UDP/UTP,CDP/CTP (M00052)
Deoxyribonucleotide biosynthesis, ADP/GDP/CDP/UDP => dATP/dGTP/dCTP/dUTP (M00053)
beta-Oxidation, acyl-CoA synthesis (M00086)
Glucuronate degradation, glucuronate => pyruvate + glyceraldehyde-3P (M00061)
C1-unit interconversion, prokaryotes (M00140)
Formaldehyde assimilation, ribulose monophosphate pathway (M00345)
Histidine degradation, histidine => N-formiminoglutamate => glutamate (M00045)
Succinate dehydrogenase, prokaryotes (M00149)
Citrate cycle, first carbon oxidation, oxaloacetate => 2-oxoglutarate (M00010)
Citrate cycle, second carbon oxidation, 2-oxoglutarate => oxaloacetate (M00011)
Glycolysis, core module involving three-carbon compounds (M00002)
Gluconeogenesis, oxaloacetate => fructose-6P (M00003)
Pentose phosphate pathway (Pentose phosphate cycle) (M00004)
PRPP biosynthesis, ribose-5P => PRPP (M00005)
Pentose phosphate pathway, oxidative phase, glucose-6P => ribulose-5P (M00006)
Glycolysis (Embden-Meyerhof pathway), glucose => pyruvate (M00001)
NAD biosynthesis, aspartate => quinolinate => NAD (M00115)
Pentose phosphate pathway, non-oxidative phase, fructose-6P => ribose-5P (M00007)
Citrate cycle (TCA cycle, Krebs cycle) (M00009)
Proline biosynthesis, glutamate => proline (M00015)
Lysine biosynthesis, succinyl-DAP pathway, aspartate => lysine (M00016)
Threonine biosynthesis, aspartate => homoserine => threonine (M00018)
Coenzyme A biosynthesis, pantothenate => CoA (M00120)
Cytochrome bc1 complex respiratory unit (M00151)
Cytochrome c oxidase, prokaryotes (M00155)
UDP-Glc biosynthesis, Glc => UDP-Glc (M00549)
Betaine biosynthesis, choline => betaine (M00555)
Glycine cleavage system (M00621)
Galactose degradation, Leloir pathway, galactose => alpha-D-glucose-1P (M00632)
Assimilatory nitrate reduction, nitrate => ammonia (M00531)
UDP-Gal biosynthesis, Gal => UDP-Gal (M00554)
Isoleucine biosynthesis, threonine => 2-oxobutanoate => isoleucine (M00570)
F-type ATPase, prokaryotes and chloroplasts (M00157)
Phosphate acetyltransferase-acetate kinase pathway, acetyl-CoA => acetate (M00579)
Leucine biosynthesis, 2-oxoisovalerate => 2-oxoisocaproate (M00432)
Pyruvate oxidation, pyruvate => acetyl-CoA (M00307)
Arginine biosynthesis, ornithine => arginine (M00844)
Siroheme biosynthesis, glutamyl-tRNA => siroheme (M00846)
Glycogen degradation, glycogen => glucose-6P (M00855)
dTDP-L-Rha biosynthesis, Glc-1P => dTDP-L-Rha (M00793)
Lipoic acid biosynthesis, plants and bacteria, octanoyl-ACP => dihydrolipoyl-E2/H (M00881)
Pyrimidine deoxyribonucleotide biosynthesis, UDP => dTTP (M00938)
Betaine degradation, bacteria, betaine => pyruvate (M00975)
Proline degradation, proline => glutamate (M00970)
UDP-GlcNAc biosynthesis, prokaryotes, Fru-6P => UDP-GlcNAc (M00909)
Pyridoxal phosphate biosynthesis, R5P + glyceraldehyde-3P + glutamine => pyridoxal-P (M00916)
UDP-MurNAc biosynthesis, Fru-6P => UDP-MurNAc (M00995)
Deferoxamine biosynthesis, lysine => deferoxamine E/B (M01053)
UDP-Galf biosynthesis, UDP-Glc => UDP-Galf (M01004)
Methylcitrate cycle (M00982)
GDP-Man biosynthesis, Fru-6P => GDP-Man (M01000)
